Metabolic pathways - Hydrocarboniclastica marina (part 7 of 8)
KEGG pathway hmi01100
Organism: Hydrocarboniclastica marina (Prokaryotes > Bacteria > other Gammaproteobacteria > Hydrocarboniclastica)
Projected from a reference pathway through KEGG orthologs, so not all of it need apply to this organism.

## Further reactions
* Cob(I)yrinate a,c diamide <=> Adenosyl cobyrinate a,c diamide. Cob(I)yrinate a,c diamide + ATP <=> Adenosyl cobyrinate a,c diamide + Triphosphate (R05220, EC 2.5.1.17). Catalysed by cob(I)alamin adenosyltransferase: soil367_10580; cob(I)alamin adenosyltransferase: cobO.
* 1-(5'-Phosphoribosyl)-5-amino-4-imidazolecarboxamide <=> 5-Amino-4-imidazolecarboxyamide. 1-(5'-Phosphoribosyl)-5-amino-4-imidazolecarboxamide + Diphosphate <=> 5-Amino-4-imidazolecarboxyamide + 5-Phospho-alpha-D-ribose 1-diphosphate (R04378, EC 2.4.2.7). Catalysed by adenine phosphoribosyltransferase: soil367_12330.
* IMP <=> Hypoxanthine. IMP + Diphosphate <=> Hypoxanthine + 5-Phospho-alpha-D-ribose 1-diphosphate (R01132, EC 2.4.2.8). Catalysed by hypoxanthine phosphoribosyltransferase: soil367_16045.
* Dimethylallyl diphosphate <=> tRNA containing 6-isopentenyladenosine. Dimethylallyl diphosphate + tRNA adenine <=> Diphosphate + tRNA containing 6-isopentenyladenosine (R01122, EC 2.5.1.75). Catalysed by tRNA dimethylallyltransferase: soil367_12130.
* 3-Methyl-2-oxobutanoic acid <=> L-Valine. L-Valine + Pyruvate <=> 3-Methyl-2-oxobutanoic acid + L-Alanine (R01215, EC 2.6.1.66). Catalysed by valine--pyruvate aminotransferase: soil367_10655; alanine-synthesizing transaminase: soil367_06810.
* D-Fructose 1-phosphate <=> Glycerone phosphate. D-Fructose 1-phosphate <=> Glycerone phosphate + D-Glyceraldehyde (R02568, EC 4.1.2.13). Catalysed by fructose-bisphosphate aldolase, class I: soil367_14320; fructose-bisphosphate aldolase, class II: soil367_13325.
* beta-D-Glucose <=> beta-D-Glucose 6-phosphate. ATP + beta-D-Glucose <=> ADP + beta-D-Glucose 6-phosphate (R01600, EC 2.7.1.2). Catalysed by glucokinase: glk.
* CTP <=> CMP. CTP + H2O <=> CMP + Diphosphate (R00515, EC 3.6.1.9, 3.6.1.-). Catalysed by nucleoside triphosphate diphosphatase: soil367_04795; nucleoside triphosphate pyrophosphatase: soil367_11915.
* CMP <=> Cytosine. CMP + H2O <=> Cytosine + D-Ribose 5-phosphate (R00510, EC 3.2.2.10). Catalysed by pyrimidine/purine-5'-nucleotide nucleosidase: soil367_16160.
* CMP <=> Cytidine. CMP + H2O <=> Cytidine + Orthophosphate (R00511, EC 3.1.3.5). Catalysed by 5'/3'-nucleotidase: soil367_02360, soil367_10740; 5'-nucleotidase / UDP-sugar diphosphatase: soil367_13865.
* Uracil <=> Cytosine. Cytosine + H2O <=> Uracil + Ammonia (R00974, EC 3.5.4.1). Catalysed by cytosine/creatinine deaminase: soil367_08665.
* CDP <=> CMP. ATP + CMP <=> ADP + CDP (R00512, EC 2.7.4.25). Catalysed by CMP/dCMP kinase: soil367_07280.
* dCTP <=> dUTP. dCTP + H2O <=> dUTP + Ammonia (R02325, EC 3.5.4.13). Catalysed by dCTP deaminase: soil367_10665.
* dUDP <=> dUMP. ATP + dUMP <=> ADP + dUDP (R02098, EC 2.7.4.9). Catalysed by dTMP kinase: soil367_06565.
* Glutaconyl-1-CoA <=> Crotonoyl-CoA. Glutaconyl-1-CoA <=> Crotonoyl-CoA + CO2 (R03028, EC 1.3.8.6, 7.2.4.5). Catalysed by carboxybiotin decarboxylase: soil367_10500.
* L-Serine <=> D-Serine (R00589, EC 5.1.1.10). Catalysed by amino-acid racemase: soil367_15420.
* L-Serine <=> 5,10-Methylenetetrahydromethanopterin. L-Serine + 5,6,7,8-Tetrahydromethanopterin <=> 5,10-Methylenetetrahydromethanopterin + Glycine + H2O (R09099, EC 2.1.2.1). Catalysed by glycine hydroxymethyltransferase: soil367_03535.
* N-Acetyl-D-glucosamine <=> N-Acetyl-alpha-D-glucosamine 1-phosphate. N-Acetyl-D-glucosamine + ATP <=> N-Acetyl-alpha-D-glucosamine 1-phosphate + ADP (R08968, EC 2.7.1.162, 2.7.1.-). Catalysed by N-acetylmuramate 1-kinase: soil367_15715.
* Chitobiose <=> N-Acetyl-D-glucosamine. Chitobiose + H2O <=> 2 N-Acetyl-D-glucosamine (R00022, EC 3.2.1.52). Catalysed by beta-N-acetylhexosaminidase: soil367_06310.
* Uroporphyrinogen I <=> Coproporphyrinogen I. Uroporphyrinogen I <=> Coproporphyrinogen I + 4 CO2 (R04972, EC 4.1.1.37). Catalysed by uroporphyrinogen decarboxylase: soil367_03515.
* Heme <=> Heme O. Heme + H2O + trans,trans-Farnesyl diphosphate <=> Heme O + Diphosphate (R07411, EC 2.5.1.141). Catalysed by heme o synthase: soil367_00280.
* Hydroxyproline <=> L-1-Pyrroline-3-hydroxy-5-carboxylate. Hydroxyproline + NAD+ <=> L-1-Pyrroline-3-hydroxy-5-carboxylate + NADH + H+ (R03291, EC 1.5.1.2). Catalysed by pyrroline-5-carboxylate reductase: soil367_01830.
* Hydroxyproline <=> L-1-Pyrroline-3-hydroxy-5-carboxylate. Hydroxyproline + NADP+ <=> L-1-Pyrroline-3-hydroxy-5-carboxylate + NADPH + H+ (R03293, EC 1.5.1.2). Catalysed by pyrroline-5-carboxylate reductase: soil367_01830.
* alpha-D-Ribose 1-phosphate <=> D-Ribose 5-phosphate (R01057, EC 5.4.2.2). Catalysed by phosphomannomutase / phosphoglucomutase: soil367_15875.
* UMP <=> UTP. UTP + H2O <=> UMP + Diphosphate (R00662, EC 3.6.1.9, 3.6.1.-). Catalysed by nucleoside triphosphate diphosphatase: soil367_04795; nucleoside triphosphate pyrophosphatase: soil367_11915.
* UMP <=> Uridine. UMP + H2O <=> Uridine + Orthophosphate (R00963, EC 3.1.3.5). Catalysed by 5'/3'-nucleotidase: soil367_02360, soil367_10740; 5'-nucleotidase / UDP-sugar diphosphatase: soil367_13865.
* UMP <=> Uracil. UMP + Diphosphate <=> Uracil + 5-Phospho-alpha-D-ribose 1-diphosphate (R00966, EC 2.4.2.9). Catalysed by uracil phosphoribosyltransferase: soil367_04025; pyrimidine operon attenuation protein / uracil phosphoribosyltransferase: soil367_01290.
* UMP <=> Uracil. UMP + H2O <=> Uracil + D-Ribose 5-phosphate (R12955, EC 3.2.2.10). Catalysed by pyrimidine/purine-5'-nucleotide nucleosidase: soil367_16160.
* Thiamin diphosphate <=> Thiamin monophosphate. Thiamin diphosphate + H2O <=> Thiamin monophosphate + Orthophosphate (R00615, EC 3.6.1.-). Catalysed by ribosome biogenesis GTPase / thiamine phosphate phosphatase: soil367_12170.
* Thiamin diphosphate <=> Thiamin triphosphate. Thiamin diphosphate + ADP <=> Thiamin triphosphate + AMP (R11319, EC 2.7.4.3). Catalysed by adenylate kinase: soil367_04820.
* Inositol 1-phosphate <=> myo-Inositol. Inositol 1-phosphate + H2O <=> myo-Inositol + Orthophosphate (R01185, EC 3.1.3.25). Catalysed by myo-inositol-1(or 4)-monophosphatase: soil367_08020, soil367_15665.
* Menaquinone <=> Menaquinol. Menaquinone + H+ + NADH <=> Menaquinol + NAD+ (R02964, EC 1.6.5.2). Catalysed by NAD(P)H dehydrogenase (quinone): soil367_08720, soil367_10805, soil367_16710.
* 4-Hydroxybenzaldehyde <=> 4-Cresol. 4-Cresol + 4 Oxidized azurin + H2O <=> 4-Hydroxybenzaldehyde + 4 Reduced azurin + 4 H+ (R02675, EC 1.17.9.1). Catalysed by 4-cresol dehydrogenase (hydroxylating) flavoprotein subunit: soil367_10365.
* 2-Polyprenyl-6-methoxyphenol <=> 2-Polyprenyl-6-methoxy-1,4-benzoquinone. 2-Polyprenyl-6-methoxyphenol + Oxygen <=> 2-Polyprenyl-6-methoxy-1,4-benzoquinone + H2O (R08773, EC 1.14.13.-). Catalysed by 2-octaprenyl-6-methoxyphenol hydroxylase: soil367_14095.
* 2-Polyprenyl-6-methoxy-1,4-benzoquinone <=> 2-Polyprenyl-3-methyl-6-methoxy-1,4-benzoquinone. 2-Polyprenyl-6-methoxy-1,4-benzoquinone + S-Adenosyl-L-methionine <=> 2-Polyprenyl-3-methyl-6-methoxy-1,4-benzoquinone + S-Adenosyl-L-homocysteine (R08774). Catalysed by demethylmenaquinone methyltransferase / 2-methoxy-6-polyprenyl-1,4-benzoquinol methylase: soil367_14005.
* 2-Polyprenyl-3-methyl-6-methoxy-1,4-benzoquinone <=> 2-Polyprenyl-3-methyl-5-hydroxy-6-methoxy-1,4-benzoquinone. 2-Polyprenyl-3-methyl-6-methoxy-1,4-benzoquinone + Reduced acceptor + Oxygen <=> 2-Polyprenyl-3-methyl-5-hydroxy-6-methoxy-1,4-benzoquinone + Acceptor + H2O (R08775, EC 1.14.13.-). Catalysed by 3-demethoxyubiquinol 3-hydroxylase: soil367_16105.
* Links Ubiquinol and Ubiquinone. 2 Ubiquinol + Oxygen + 4 H+ <=> 2 Ubiquinone + 2 H2O + 4 H+ (R11325, EC 7.1.1.7). Catalysed by cytochrome bd ubiquinol oxidase subunit I: soil367_05885; cytochrome bd ubiquinol oxidase subunit II: cydB (soil367_05890).
* meso-2,6-Diaminoheptanedioate <=> UDP-N-acetylmuramoyl-L-alanyl-gamma-D-glutamyl-meso-2,6-diaminopimelate. ATP + UDP-N-acetylmuramoyl-L-alanyl-D-glutamate + meso-2,6-Diaminoheptanedioate <=> ADP + Orthophosphate + UDP-N-acetylmuramoyl-L-alanyl-gamma-D-glutamyl-meso-2,6-diaminopimelate (R02788, EC 6.3.2.13). Catalysed by UDP-N-acetylmuramoyl-L-alanyl-D-glutamate--2,6-diaminopimelate ligase: soil367_03870.
* UDP-N-acetylmuramoyl-L-alanyl-gamma-D-glutamyl-meso-2,6-diaminopimelate <=> UDP-N-acetylmuramoyl-L-alanyl-D-glutamyl-6-carboxy-L-lysyl-D-alanyl-D-alanine. ATP + UDP-N-acetylmuramoyl-L-alanyl-gamma-D-glutamyl-meso-2,6-diaminopimelate + D-Alanyl-D-alanine <=> ADP + Orthophosphate + UDP-N-acetylmuramoyl-L-alanyl-D-glutamyl-6-carboxy-L-lysyl-D-alanyl-D-alanine (R04617, EC 6.3.2.10). Catalysed by UDP-N-acetylmuramoyl-tripeptide--D-alanyl-D-alanine ligase: soil367_03875, soil367_10280.
* UDP-N-acetylmuramoyl-L-alanyl-D-glutamyl-6-carboxy-L-lysyl-D-alanyl-D-alanine <=> Undecaprenyl-diphospho-N-acetylmuramoyl-L-alanyl-D-glutamyl-meso-2,6-diaminopimeloyl-D-alanyl-D-alanine. UDP-N-acetylmuramoyl-L-alanyl-D-glutamyl-6-carboxy-L-lysyl-D-alanyl-D-alanine + di-trans,poly-cis-Undecaprenyl phosphate <=> UMP + Undecaprenyl-diphospho-N-acetylmuramoyl-L-alanyl-D-glutamyl-meso-2,6-diaminopimeloyl-D-alanyl-D-alanine (R05630, EC 2.7.8.13). Catalysed by phospho-N-acetylmuramoyl-pentapeptide-transferase: soil367_03880.
* Undecaprenyl-diphospho-N-acetylmuramoyl-L-alanyl-D-glutamyl-meso-2,6-diaminopimeloyl-D-alanyl-D-alanine <=> Undecaprenyl-diphospho-N-acetylmuramoyl-(N-acetylglucosamine)-L-alanyl-D-glutamyl-meso-2,6-diaminopimeloyl-D-alanyl-D-alanine. Undecaprenyl-diphospho-N-acetylmuramoyl-L-alanyl-D-glutamyl-meso-2,6-diaminopimeloyl-D-alanyl-D-alanine + UDP-N-acetyl-alpha-D-glucosamine <=> Undecaprenyl-diphospho-N-acetylmuramoyl-(N-acetylglucosamine)-L-alanyl-D-glutamyl-meso-2,6-diaminopimeloyl-D-alanyl-D-alanine + UDP (R05032, EC 2.4.1.227). Catalysed by UDP-N-acetylglucosamine--N-acetylmuramyl-(pentapeptide) pyrophosphoryl-undecaprenol N-acetylglucosamine transferase: murG (soil367_03895).
* UDP-glucose <=> D-Glucose 1-phosphate. UDP-glucose + H2O <=> UMP + D-Glucose 1-phosphate (R00287, EC 3.6.1.9). Catalysed by nucleoside triphosphate diphosphatase: soil367_04795.
* Sucrose <=> D-Glucose 1-phosphate. Sucrose + Orthophosphate <=> D-Fructose + D-Glucose 1-phosphate (R00803, EC 2.4.1.7). Catalysed by sucrose phosphorylase: soil367_14670.
* D-Glucuronolactone <=> D-Glucarate. D-Glucuronolactone + NAD+ + 2 H2O <=> D-Glucarate + NADH + H+ (R02957, EC 1.2.1.3). Catalysed by aldehyde dehydrogenase (NAD+): soil367_02465.
* O-Succinyl-L-homoserine <=> 2-Oxobutanoate. O-Succinyl-L-homoserine + H2O <=> 2-Oxobutanoate + Succinate + Ammonia (R00999, EC 2.5.1.48). Catalysed by cystathionine gamma-synthase: soil367_05170.
* O-Succinyl-L-homoserine <=> L-Homocysteine. O-Succinyl-L-homoserine + Hydrogen sulfide <=> L-Homocysteine + Succinate (R01288, EC 2.5.1.48, 2.5.1.-). Catalysed by cystathionine gamma-synthase: soil367_05170; O-succinylhomoserine sulfhydrylase: soil367_09810.
* Indole-3-acetaldehyde <=> Indole-3-acetate. Indole-3-acetaldehyde + NAD+ + H2O <=> Indole-3-acetate + NADH + H+ (R02678, EC 1.2.1.3). Catalysed by aldehyde dehydrogenase (NAD+): soil367_02465.
* (Indol-3-yl)acetamide <=> Indole-3-acetate. (Indol-3-yl)acetamide + H2O <=> Indole-3-acetate + Ammonia (R03096, EC 3.5.1.4). Catalysed by amidase: soil367_09495, soil367_10910.
* 4-Hydroxybenzoyl-CoA <=> 4-Hydroxybenzoate. 4-Hydroxybenzoyl-CoA + H2O <=> 4-Hydroxybenzoate + CoA (R01301, EC 3.1.2.23). Catalysed by 4-hydroxybenzoyl-CoA thioesterase: ybgC (soil367_07720).
* 3-Hydroxyanthranilate <=> Cinnavalininate. 2 3-Hydroxyanthranilate + 4 Oxygen <=> Cinnavalininate + 2 Superoxide + 2 Hydrogen peroxide + 2 H+ (R02670, EC 1.11.1.6). Catalysed by catalase: soil367_05870, soil367_14305.
* Nicotinate D-ribonucleotide <=> Nicotinate. Nicotinate D-ribonucleotide + Diphosphate + ADP + Orthophosphate <=> Nicotinate + 5-Phospho-alpha-D-ribose 1-diphosphate + ATP + H2O + H+ (R01724, EC 6.3.4.21). Catalysed by nicotinate phosphoribosyltransferase: pncB (soil367_09425).
* Nicotinate D-ribonucleotide <=> Deamino-NAD+. Deamino-NAD+ + H2O <=> AMP + Nicotinate D-ribonucleotide (R03004, EC 3.6.1.22, 3.6.1.9). Catalysed by NAD+ diphosphatase: soil367_04855; nucleoside triphosphate diphosphatase: soil367_04795.
* Nicotinate D-ribonucleotide <=> Nicotinate D-ribonucleoside. Nicotinate D-ribonucleotide + H2O <=> Nicotinate D-ribonucleoside + Orthophosphate (R03346, EC 3.1.3.5). Catalysed by 5'/3'-nucleotidase: soil367_02360, soil367_10740; 5'-nucleotidase / UDP-sugar diphosphatase: soil367_13865.
* NAD+ <=> NADP+. ATP + NAD+ <=> ADP + NADP+ (R00104, EC 2.7.1.23). Catalysed by NAD+ kinase: soil367_05430.
* NAD+ <=> NADP+. NADPH + NAD+ <=> NADP+ + NADH (R00112, EC 1.6.1.1). Catalysed by NAD(P) transhydrogenase: soil367_06370.
* NAD+ <=> Nicotinamide. NAD+ + Histone N6-acetyl-L-lysine + H2O <=> Nicotinamide + Histone-L-lysine + O-Acetyl-ADP-ribose + H+ (R10633, EC 2.3.1.286). Catalysed by NAD-dependent protein deacetylase/lipoamidase: soil367_18110.
* NAD+ <=> Nicotinamide. NAD+ + Protein N6-acetyl-L-lysine + H2O <=> Nicotinamide + Protein lysine + O-Acetyl-ADP-ribose + H+ (R10634, EC 2.3.1.286). Catalysed by NAD-dependent protein deacetylase/lipoamidase: soil367_18110.
* NAD+ <=> NADP+. NADPH + NAD+ + H+ <=> NADP+ + NADH + H+ (R13176, EC 7.1.1.1). Catalysed by proton-translocating NAD(P)+ transhydrogenase subunit alpha: soil367_07550; proton-translocating NAD(P)+ transhydrogenase subunit beta: soil367_07555.
* dGDP <=> dGTP. dGTP + Pyruvate <=> dGDP + Phosphoenolpyruvate (R01858, EC 2.7.1.40). Catalysed by pyruvate kinase: pyk.
* dGDP <=> dGMP. ATP + dGMP <=> ADP + dGDP (R02090, EC 2.7.4.8). Catalysed by guanylate kinase: soil367_02280.
* dCDP <=> dCMP. ATP + dCMP <=> ADP + dCDP (R01665, EC 2.7.4.25). Catalysed by CMP/dCMP kinase: soil367_07280.
* GDP-mannose <=> GDP-D-mannuronate. GDP-mannose + H2O + 2 NAD+ <=> GDP-D-mannuronate + 2 NADH + 2 H+ (R00880, EC 1.1.1.132). Catalysed by GDP-mannose 6-dehydrogenase: soil367_08790.
* GDP-D-mannuronate <=> (beta-D-Mannuronate)n. GDP-D-mannuronate + (beta-D-Mannuronate)n <=> (beta-D-Mannuronate)n + GDP (R08692, EC 2.4.1.33). Catalysed by mannuronan synthase: soil367_08795; mannuronan synthase: soil367_08800.
* (beta-D-Mannuronate)n <=> (Alginate)n (R08693, EC 5.1.3.37). Catalysed by mannuronan 5-epimerase: soil367_08840.
* (Alginate)n <=> Oligouronide with 4-deoxy-alpha-L-erythro-hex-4-enopyranuronosyl group (R03706, EC 4.2.2.3). Catalysed by poly(beta-D-mannuronate) lyase: soil367_08785, soil367_08835.
* 2-(alpha-D-Mannosyl)-3-phosphoglycerate <=> 2-O-(alpha-D-Mannosyl)-D-glycerate. 2-(alpha-D-Mannosyl)-3-phosphoglycerate + H2O <=> 2-O-(alpha-D-Mannosyl)-D-glycerate + Orthophosphate (R05790, EC 3.1.3.70). Catalysed by mannosyl-3-phosphoglycerate phosphatase: soil367_14660.
* L-Alanine <=> D-Alanine (R00401, EC 5.1.1.1). Catalysed by alanine racemase: alr (soil367_04210).
* L-Citrulline <=> L-Arginine. L-Arginine + H2O <=> L-Citrulline + Ammonia (R00552, EC 3.5.3.6). Catalysed by arginine deiminase: soil367_14980.
* 4-Guanidinobutanamide <=> 4-Guanidinobutanoate. 4-Guanidinobutanamide + H2O <=> 4-Guanidinobutanoate + Ammonia (R03180, EC 3.5.1.4). Catalysed by amidase: soil367_09495, soil367_10910.
* L-Arginine <=> D-Arginine (R00567, EC 5.1.1.10). Catalysed by amino-acid racemase: soil367_15420.
* Indole <=> L-Tryptophan. L-Serine + Indole <=> L-Tryptophan + H2O (R00674, EC 4.2.1.20). Catalysed by tryptophan synthase alpha chain: soil367_09840; tryptophan synthase beta chain: trpB.
* Pyridoxal phosphate <=> Pyridoxamine phosphate. Pyridoxamine phosphate + H2O + Oxygen <=> Pyridoxal phosphate + Ammonia + Hydrogen peroxide (R00277, EC 1.4.3.5). Catalysed by pyridoxamine 5'-phosphate oxidase: pdxH.
* D-Glucono-1,5-lactone <=> D-Glucose. D-Glucose + Ubiquinone <=> D-Glucono-1,5-lactone + Ubiquinol (R06620, EC 1.1.5.2). Catalysed by quinoprotein glucose dehydrogenase: soil367_18020.
* O-Phospho-L-serine <=> L-Cysteine. O-Phospho-L-serine + Hydrogen sulfide <=> L-Cysteine + Orthophosphate (R07274, EC 2.5.1.47). Catalysed by cysteine synthase: cysK.
* Tryptamine <=> Indole-3-acetaldehyde. Tryptamine + H2O + Oxygen <=> Indole-3-acetaldehyde + Ammonia + Hydrogen peroxide (R02173, EC 1.4.3.4). Catalysed by monoamine oxidase: soil367_02225.
* dTTP <=> dTMP. dTTP + H2O <=> dTMP + Diphosphate (R11323, EC 3.6.1.9, 3.6.1.-). Catalysed by nucleoside triphosphate diphosphatase: soil367_04795; nucleoside triphosphate pyrophosphatase: soil367_11915.
* dTMP <=> Thymine. dTMP + H2O <=> Thymine + 2-Deoxy-D-ribose 1-phosphate (R12956, EC 3.2.2.10). Catalysed by pyrimidine/purine-5'-nucleotide nucleosidase: soil367_16160.
* Thymidine <=> dTMP. dTMP + H2O <=> Thymidine + Orthophosphate (R01569, EC 3.1.3.5, 3.1.3.89). Catalysed by 5'/3'-nucleotidase: soil367_02360, soil367_10740; 5'-deoxynucleotidase: soil367_00460; 5'-nucleotidase / UDP-sugar diphosphatase: soil367_13865.
* 7,8-Diaminononanoate <=> 8-Amino-7-(carboxyamino)nonanoate. 7,8-Diaminononanoate + CO2 <=> 8-Amino-7-(carboxyamino)nonanoate (R12933, EC 6.3.3.3). Catalysed by dethiobiotin synthetase: bioD.
* Pimeloyl-CoA <=> 6-Carboxyhex-2-enoyl-CoA. Pimeloyl-CoA + NAD+ <=> 6-Carboxyhex-2-enoyl-CoA + NADH + H+ (R05311, EC 1.3.1.62). Catalysed by pimeloyl-CoA dehydrogenase large subunit: soil367_02415; pimeloyl-CoA dehydrogenase small subunit: soil367_02410.
* 3-Hydroxypimeloyl-CoA <=> 3-Oxopimeloyl-CoA. 3-Hydroxypimeloyl-CoA + NAD+ <=> 3-Oxopimeloyl-CoA + NADH + H+ (R05305, EC 1.1.1.35). Catalysed by 3-hydroxyacyl-CoA dehydrogenase / enoyl-CoA hydratase / 3-hydroxybutyryl-CoA epimerase: soil367_06185; 3-hydroxyacyl-CoA dehydrogenase / enoyl-CoA hydratase / 3-hydroxybutyryl-CoA epimerase / enoyl-CoA isomerase: soil367_08145; 3-hydroxyacyl-CoA dehydrogenase: soil367_02445.
* 3-Oxopimeloyl-CoA <=> Glutaryl-CoA. 3-Oxopimeloyl-CoA + CoA <=> Glutaryl-CoA + Acetyl-CoA (R05586, EC 2.3.1.16). Catalysed by acetyl-CoA acyltransferase: soil367_02450, soil367_07320, soil367_08150.
* Biotin <=> Biotinyl-5'-AMP. ATP + Biotin <=> Diphosphate + Biotinyl-5'-AMP (R01074, EC 6.3.4.15). Catalysed by BirA family transcriptional regulator, biotin operon repressor / biotin---[acetyl-CoA-carboxylase] ligase: soil367_02695.
* Biotinyl-5'-AMP <=> Holo-[carboxylase]. Biotinyl-5'-AMP + Apo-[carboxylase] <=> AMP + Holo-[carboxylase] (R05145, EC 6.3.4.15). Catalysed by BirA family transcriptional regulator, biotin operon repressor / biotin---[acetyl-CoA-carboxylase] ligase: soil367_02695.
* (S)-Ureidoglycolate <=> Urea. (S)-Ureidoglycolate <=> Glyoxylate + Urea (R00776, EC 4.3.2.3). Catalysed by ureidoglycolate lyase: soil367_16825.
* Urea <=> Urea-1-carboxylate. ATP + Urea + HCO3- <=> ADP + Orthophosphate + Urea-1-carboxylate (R00774, EC 6.3.4.6). Catalysed by urea/guanidine carboxylase: uca (soil367_14550).
* Urea-1-carboxylate <=> CO2. Urea-1-carboxylate + H2O <=> 2 CO2 + 2 Ammonia (R00005, EC 3.5.1.54). Catalysed by allophanate hydrolase: soil367_09325, atzF (soil367_14570), atzF (soil367_16805).
* Urea <=> HCO3-. Urea + 2 H2O <=> HCO3- + 2 Ammonia (R13420, EC 3.5.1.5). Catalysed by urease subunit alpha: ureC (soil367_12710); urease subunit beta: soil367_12705; urease subunit gamma: ureA (soil367_12700).
* HCO3- <=> CO2. HCO3- + H+ <=> CO2 + H2O (R10092, EC 4.2.1.1). Catalysed by carbonic anhydrase: soil367_14375.
* alpha-Maltose 1-phosphate <=> Amylose. alpha-Maltose 1-phosphate + Amylose(n) <=> Orthophosphate + Amylose(n+2) (R09994, EC 2.4.99.16). Catalysed by starch synthase (maltosyl-transferring): soil367_08635.
* Starch <=> Dextrin. Starch <=> Dextrin + Maltose (R02112, EC 3.2.1.1). Catalysed by maltose alpha-D-glucosyltransferase / alpha-amylase: treS (soil367_08640).
* Maltodextrin <=> Maltose. Maltodextrin + H2O <=> Maltose (R11262, EC 3.2.1.1). Catalysed by maltose alpha-D-glucosyltransferase / alpha-amylase: treS.
* Maltose <=> alpha,alpha-Trehalose (R01557, EC 5.4.99.16). Catalysed by maltose alpha-D-glucosyltransferase / alpha-amylase: treS.
* Maltose <=> D-Glucose. Amylose + n D-Glucose <=> n Maltose (R05196, EC 2.4.1.25). Catalysed by 4-alpha-glucanotransferase: malQ.
* S-Adenosyl-L-homocysteine <=> S-Inosyl-L-homocysteine. S-Adenosyl-L-homocysteine + H2O <=> S-Inosyl-L-homocysteine + Ammonia (R00193, EC 3.5.4.28). Catalysed by 5-methylthioadenosine/S-adenosylhomocysteine deaminase: soil367_06165, soil367_16820.
* 4a-Hydroxytetrahydrobiopterin <=> Dihydrobiopterin. 4a-Hydroxytetrahydrobiopterin <=> Dihydrobiopterin + H2O (R04734, EC 4.2.1.96). Catalysed by 4a-hydroxytetrahydrobiopterin dehydratase: soil367_07245.
* Tetrahydrobiopterin <=> 7,8-Dihydrobiopterin. Tetrahydrobiopterin + NADP+ <=> 7,8-Dihydrobiopterin + NADPH + H+ (R11765, EC 1.5.1.3). Catalysed by dihydrofolate reductase: soil367_04000.
* O-Acetyl-L-serine <=> S-Sulfo-L-cysteine. O-Acetyl-L-serine + Thiosulfate <=> S-Sulfo-L-cysteine + Acetate (R03132, EC 2.5.1.144). Catalysed by S-sulfo-L-cysteine synthase (O-acetyl-L-serine-dependent): soil367_04780.
* Tyramine <=> 4-Hydroxyphenylacetaldehyde. Tyramine + H2O + Oxygen <=> 4-Hydroxyphenylacetaldehyde + Ammonia + Hydrogen peroxide (R02382, EC 1.4.3.4). Catalysed by monoamine oxidase: soil367_02225.
* Ectoine <=> 5-Hydroxyectoine. Ectoine + 2-Oxoglutarate + Oxygen <=> 5-Hydroxyectoine + Succinate + CO2 (R08050, EC 1.14.11.55). Catalysed by ectoine hydroxylase: thpD (soil367_13195), thpD (soil367_14180).
* Sphinganine <=> Dihydroceramide. Dihydroceramide + H2O <=> Fatty acid + Sphinganine (R06518, EC 3.5.1.23). Catalysed by neutral ceramidase: soil367_15325.
* Phytosphingosine <=> Phytoceramide. Phytoceramide + H2O <=> Fatty acid + Phytosphingosine (R06528, EC 3.5.1.23). Catalysed by neutral ceramidase: soil367_15325.
* Reduced FMN <=> Dimethylbenzimidazole. Reduced FMN + Oxygen <=> Dimethylbenzimidazole + D-Erythrose 4-phosphate + H2O (R09083, EC 1.13.11.79). Catalysed by 5,6-dimethylbenzimidazole synthase: bluB (soil367_05765).
* Reduced FMN <=> Prenylated FMNH2. Dimethylallyl phosphate + Reduced FMN <=> Prenylated FMNH2 + Orthophosphate (R11225, EC 2.5.1.129). Catalysed by flavin prenyltransferase: soil367_04145.
* Methylamine <=> Formaldehyde. Methylamine + H2O + 2 Amicyanin <=> Formaldehyde + Ammonia + 2 Reduced amicyanin + 2 H+ (R00606, EC 1.4.9.1). Catalysed by methylamine dehydrogenase light chain: soil367_17600; methylamine dehydrogenase heavy chain: soil367_17615.
* S-(Hydroxymethyl)glutathione <=> S-Formylglutathione. S-(Hydroxymethyl)glutathione + NAD+ <=> S-Formylglutathione + NADH + H+ (R06983, EC 1.1.1.284). Catalysed by S-(hydroxymethyl)glutathione dehydrogenase / alcohol dehydrogenase: soil367_17810.
* S-Formylglutathione <=> Formate. S-Formylglutathione + H2O <=> Formate + Glutathione (R00527, EC 3.1.2.12). Catalysed by S-formylglutathione hydrolase: fghA (soil367_17805).
* Molybdoenzyme molybdenum cofactor <=> Guanylyl molybdenum cofactor. Molybdoenzyme molybdenum cofactor + GTP <=> Guanylyl molybdenum cofactor + Diphosphate (R11581, EC 2.7.7.77). Catalysed by molybdenum cofactor guanylyltransferase: soil367_16370.
* Dopamine <=> 3,4-Dihydroxyphenylacetaldehyde. Dopamine + H2O + Oxygen <=> 3,4-Dihydroxyphenylacetaldehyde + Ammonia + Hydrogen peroxide (R04300, EC 1.4.3.4). Catalysed by monoamine oxidase: soil367_02225.
* 3-Methoxytyramine <=> 3-Methoxy-4-hydroxyphenylacetaldehyde. 3-Methoxytyramine + H2O + Oxygen <=> 3-Methoxy-4-hydroxyphenylacetaldehyde + Hydrogen peroxide + Ammonia (R04890, EC 1.4.3.4). Catalysed by monoamine oxidase: soil367_02225.
* Propanoate <=> Propanoyl-CoA. ATP + Propanoate + CoA <=> AMP + Diphosphate + Propanoyl-CoA (R00925, EC 6.2.1.1, 6.2.1.17). Catalysed by acetyl-CoA synthetase: acs; propionyl-CoA synthetase: soil367_07645.
* Propanoate <=> Propanoyl phosphate. ATP + Propanoate <=> ADP + Propanoyl phosphate (R01353, EC 2.7.2.1). Catalysed by acetate kinase: soil367_08095.
* D-Tagatose 6-phosphate <=> D-Tagatose 1,6-bisphosphate. D-Tagatose 6-phosphate + ATP <=> D-Tagatose 1,6-bisphosphate + ADP (R03236, EC 2.7.1.11). Catalysed by ATP-dependent phosphofructokinase / diphosphate-dependent phosphofructokinase: soil367_04135.
* myo-Inositol 4-phosphate <=> myo-Inositol. myo-Inositol 4-phosphate + H2O <=> myo-Inositol + Orthophosphate (R01186, EC 3.1.3.25). Catalysed by myo-inositol-1(or 4)-monophosphatase: soil367_08020, soil367_15665.
* N-Carbamoylputrescine <=> Putrescine. N-Carbamoylputrescine + H2O <=> Putrescine + CO2 + Ammonia (R01152, EC 3.5.1.53). Catalysed by N-carbamoylputrescine amidase: soil367_10460.
* 4-Aminobutyraldehyde <=> 4-Aminobutanoate. 4-Aminobutyraldehyde + NADP+ + H2O <=> 4-Aminobutanoate + NADPH + H+ (R01986, EC 1.2.1.3). Catalysed by aldehyde dehydrogenase (NAD+): soil367_02465.
* 4-Aminobutyraldehyde <=> 4-Aminobutanoate. 4-Aminobutyraldehyde + NAD+ + H2O <=> 4-Aminobutanoate + NADH + H+ (R02549, EC 1.2.1.3). Catalysed by aldehyde dehydrogenase (NAD+): soil367_02465.
* L-Noradrenaline <=> 3,4-Dihydroxymandelaldehyde. L-Noradrenaline + H2O + Oxygen <=> 3,4-Dihydroxymandelaldehyde + Ammonia + Hydrogen peroxide (R02532, EC 1.4.3.4). Catalysed by monoamine oxidase: soil367_02225.
* 3,4-Dihydroxymandelaldehyde <=> L-Adrenaline. L-Adrenaline + H2O + Oxygen <=> 3,4-Dihydroxymandelaldehyde + Methylamine + Hydrogen peroxide (R02919, EC 1.4.3.4). Catalysed by monoamine oxidase: soil367_02225.
* L-Metanephrine <=> 3-Methoxy-4-hydroxyphenylglycolaldehyde. L-Metanephrine + H2O + Oxygen <=> 3-Methoxy-4-hydroxyphenylglycolaldehyde + Hydrogen peroxide + Methylamine (R04894, EC 1.4.3.4). Catalysed by monoamine oxidase: soil367_02225.
* 3,4-Dihydroxymandelaldehyde <=> 3,4-Dihydroxyphenylethyleneglycol. 3,4-Dihydroxyphenylethyleneglycol + NAD+ <=> 3,4-Dihydroxymandelaldehyde + NADH + H+ (R04880, EC 1.1.1.1). Catalysed by S-(hydroxymethyl)glutathione dehydrogenase / alcohol dehydrogenase: soil367_17810.
* L-Normetanephrine <=> 3-Methoxy-4-hydroxyphenylglycolaldehyde. L-Normetanephrine + H2O + Oxygen <=> 3-Methoxy-4-hydroxyphenylglycolaldehyde + Ammonia + Hydrogen peroxide (R04893, EC 1.4.3.4). Catalysed by monoamine oxidase: soil367_02225.
* Creatinine <=> N-Methylhydantoin. Creatinine + H2O <=> N-Methylhydantoin + Ammonia (R02922, EC 3.5.4.21). Catalysed by cytosine/creatinine deaminase: soil367_08665.
* L-Glutamate 5-semialdehyde <=> L-Glutamate. L-Glutamate 5-semialdehyde + NAD+ + H2O <=> L-Glutamate + NADH + H+ (R00245, EC 1.2.1.88). Catalysed by RHH-type transcriptional regulator, proline utilization regulon repressor / proline dehydrogenase / delta 1-pyrroline-5-carboxylate dehydrogenase: soil367_06575.
* 3'-Phosphoadenylyl sulfate <=> Adenylyl sulfate. 3'-Phosphoadenylyl sulfate + H2O <=> Adenylyl sulfate + Orthophosphate (R00508, EC 3.1.3.7). Catalysed by 3'(2'), 5'-bisphosphate nucleotidase: cysQ (soil367_11300).
* sn-Glycerol 3-phosphate <=> Glycerone phosphate. sn-Glycerol 3-phosphate + NAD+ <=> Glycerone phosphate + NADH + H+ (R00842, EC 1.1.1.94). Catalysed by glycerol-3-phosphate dehydrogenase (NAD(P)+): soil367_09185.
* sn-Glycerol 3-phosphate <=> Glycerone phosphate. sn-Glycerol 3-phosphate + NADP+ <=> Glycerone phosphate + NADPH + H+ (R00844, EC 1.1.1.94). Catalysed by glycerol-3-phosphate dehydrogenase (NAD(P)+): soil367_09185.
* sn-Glycerol 3-phosphate <=> Glycerol. ATP + Glycerol <=> ADP + sn-Glycerol 3-phosphate (R00847, EC 2.7.1.30). Catalysed by glycerol kinase: glpK (soil367_03295).
* sn-Glycerol 3-phosphate <=> Glycerone phosphate. sn-Glycerol 3-phosphate + FAD <=> Glycerone phosphate + FADH2 (R00848, EC 1.1.5.3). Catalysed by glycerol-3-phosphate dehydrogenase: soil367_13185.
* sn-Glycerol 3-phosphate <=> 1-Acyl-sn-glycerol 3-phosphate. Acyl phosphate + sn-Glycerol 3-phosphate <=> 1-Acyl-sn-glycerol 3-phosphate + Orthophosphate (R12241, EC 2.3.1.275). Catalysed by acyl phosphate:glycerol-3-phosphate acyltransferase: soil367_02520.
* 1-Organyl-2-lyso-sn-glycero-3-phosphocholine <=> 1-Radyl-2-acyl-sn-glycero-3-phosphocholine. 1-Radyl-2-acyl-sn-glycero-3-phosphocholine + H2O <=> 1-Organyl-2-lyso-sn-glycero-3-phosphocholine + Carboxylate (R07387, EC 3.1.1.4). Catalysed by phospholipase A1/A2: soil367_16525; TAG lipase / steryl ester hydrolase / phospholipase A2 / LPA acyltransferase: soil367_10020, soil367_17575.
* 1,2-Diacyl-sn-glycerol <=> 1,2-Diacyl-3-alpha-D-glucosyl-sn-glycerol. UDP-glucose + 1,2-Diacyl-sn-glycerol <=> UDP + 1,2-Diacyl-3-alpha-D-glucosyl-sn-glycerol (R10850, EC 2.4.1.337). Catalysed by 1,2-diacylglycerol 3-alpha-glucosyltransferase: soil367_07480.
* 3-(Methylthio)propanoate <=> 1,2-Dihydroxy-5-(methylthio)pent-1-en-3-one. 1,2-Dihydroxy-5-(methylthio)pent-1-en-3-one + Oxygen <=> 3-(Methylthio)propanoate + Formate + CO (R07363, EC 1.13.11.53). Catalysed by 1,2-dihydroxy-3-keto-5-methylthiopentene dioxygenase: soil367_10835.
* CDP-diacylglycerol <=> Phosphatidylglycerophosphate. CDP-diacylglycerol + sn-Glycerol 3-phosphate <=> CMP + Phosphatidylglycerophosphate (R01801, EC 2.7.8.5). Catalysed by CDP-diacylglycerol---glycerol-3-phosphate 3-phosphatidyltransferase: pgsA (soil367_09585).
